bin27.fa_assembly.RAST.mdl (vicru93/Community-scale-metabolic-modelling-in-AD): Galactose metabolism
Organism: an organism or community that the file does not name
4 reactions and 10 genes.
The model file names no subsystems; reactions are grouped by the subsystem or pathway that their identifiers have in BiGG, VMH, KEGG or MetaCyc, so a group may be only a fragment of its pathway.

1. UDPglucose 4-epimerase (rxn00214_c0), EC 5.1.3.2
   UDP-glucose <-> UDP-galactose  (cytosol)
   Genes: bin27.fa_assembly.RAST.CDS.597_mRNA and bin27.fa_assembly.RAST.CDS.597 and bin27.fa_assembly.RAST.CDS.2655_mRNA and bin27.fa_assembly.RAST.CDS.2653 and bin27.fa_assembly.RAST.CDS.2653_mRNA and bin27.fa_assembly.RAST.CDS.2655

2. UDPglucose:alpha-D-galactose-1-phosphate uridylyltransferase (rxn00701_c0), EC 2.7.7.12
   UDP-glucose + D-Galactose 1-phosphate <-> UDP-galactose + Glucose-1-phosphate  (cytosol)
   Genes: bin27.fa_assembly.RAST.CDS.2214 and bin27.fa_assembly.RAST.CDS.2214_mRNA

3. UTP:alpha-D-galactose-1-phosphate uridylyltransferase (rxn00355_c0), EC 2.7.7.10
   UTP + D-Galactose 1-phosphate -> PPi + UDP-galactose  (cytosol)
   Genes: bin27.fa_assembly.RAST.CDS.2214 and bin27.fa_assembly.RAST.CDS.2214_mRNA

4. N-Acetyl-D-galactosamine 6-phosphate amidohydrolase (rxn03504_c0), EC 3.5.1.25
   H2O + N-Acetyl-D-galactosamine 6-phosphate <-> Acetate + D-Galactosamine 6-phosphate  (cytosol)
   Genes: bin27.fa_assembly.RAST.CDS.3067 and bin27.fa_assembly.RAST.CDS.3067_mRNA